Pathway: Biosynthesis of cofactors - Sinorhizobium garamanticum (part 1 of 2)
KEGG pathway egi01240
Organism: Sinorhizobium garamanticum (Prokaryotes > Bacteria > Alphaproteobacteria > Sinorhizobium)
Projected from a reference pathway through KEGG orthologs, so not all of it need apply to this organism.
Class: Pathway map

Cobalamin biosynthesis, aerobic, uroporphyrinogen III => precorrin 2 => cobyrinate a,c-diamide (module M00925, complete in this genome):
(1) Uroporphyrinogen III => Precorrin 2. 2 S-Adenosyl-L-methionine + Uroporphyrinogen III <=> 2 S-Adenosyl-L-homocysteine + Precorrin 2 (R03194, EC 2.1.1.107). Catalysed by uroporphyrin-III C-methyltransferase / precorrin-2 dehydrogenase / sirohydrochlorin ferrochelatase: cysG (PZN02_003647), PZN02_005173; uroporphyrin-III C-methyltransferase: cobA (PZN02_003149).
(2) Precorrin 2 => Precorrin 3A. S-Adenosyl-L-methionine + Precorrin 2 <=> S-Adenosyl-L-homocysteine + Precorrin 3A + H+ (R03948, EC 2.1.1.130). Catalysed by precorrin-2/cobalt-factor-2 C20-methyltransferase: PZN02_001636.
(3) Precorrin 3A => Precorrin 3B. Precorrin 3A + Oxygen + NADH + H+ <=> Precorrin 3B + NAD+ + H2O (R05217, EC 1.14.13.83). Catalysed by precorrin-3B synthase: cobG (PZN02_001634).
(4) Precorrin 3B => Precorrin 4. S-Adenosyl-L-methionine + Precorrin 3B <=> S-Adenosyl-L-homocysteine + Precorrin 4 (R05180, EC 2.1.1.131). Catalysed by precorrin-3B C17-methyltransferase / cobalt-factor III methyltransferase: PZN02_001637.
(5) Precorrin 4 => Precorrin 5. S-Adenosyl-L-methionine + Precorrin 4 <=> S-Adenosyl-L-homocysteine + Precorrin 5 (R05181, EC 2.1.1.133). Catalysed by precorrin-4/cobalt-precorrin-4 C11-methyltransferase: cobM (PZN02_001640).
(6) Precorrin 5 => Precorrin 6X. Precorrin 6X + Acetate + S-Adenosyl-L-homocysteine <=> Precorrin 5 + S-Adenosyl-L-methionine + H2O (R05219, EC 2.1.1.152). Catalysed by precorrin-6A synthase: cobF (PZN02_001633).
(7) Precorrin 6X => Precorrin 6Y. Precorrin 6Y + NADP+ <=> Precorrin 6X + NADPH + H+ (R05150, EC 1.3.1.54). Catalysed by precorrin-6A/cobalt-precorrin-6A reductase: PZN02_001638.
(8) Precorrin 6Y => Precorrin 8X. 2 S-Adenosyl-L-methionine + Precorrin 6Y <=> 2 S-Adenosyl-L-homocysteine + Precorrin 8X + CO2 (R05149, EC 2.1.1.132). Catalysed by precorrin-6B C5,15-methyltransferase / cobalt-precorrin-6B C5,C15-methyltransferase: cbiE (PZN02_001639).
(9) Precorrin 8X <=> Hydrogenobyrinate (R05177, EC 5.4.99.61). Catalysed by precorrin-8X/cobalt-precorrin-8 methylmutase: PZN02_001635.
(10) Hydrogenobyrinate => Hydrogenobyrinate a,c diamide. Hydrogenobyrinate + 2 L-Glutamine + 2 ATP + 2 H2O <=> Hydrogenobyrinate a,c diamide + 2 Orthophosphate + 2 L-Glutamate + 2 ADP (R05224, EC 6.3.5.9). Catalysed by cobyrinic acid a,c-diamide synthase: PZN02_003150.
(11) Hydrogenobyrinate a,c diamide => Cob(II)yrinate a,c diamide. Hydrogenobyrinate a,c diamide + Cobalt ion + ATP + H2O <=> Cob(II)yrinate a,c diamide + Orthophosphate + ADP + H+ (R05227, EC 6.6.1.2). Catalysed by cobaltochelatase CobN: cobN (PZN02_003145); cobaltochelatase CobS: cobS (PZN02_001884); cobaltochelatase CobT: cobT (PZN02_001885).

Tetrahydrofolate biosynthesis, GTP => THF (module M00126, complete in this genome):
(1) GTP => Formamidopyrimidine nucleoside triphosphate. GTP + H2O <=> Formamidopyrimidine nucleoside triphosphate (R00428, EC 3.5.4.16). Catalysed by GTP cyclohydrolase IA: folE (PZN02_001971), folE (PZN02_003696).
(2) Formamidopyrimidine nucleoside triphosphate => 2,5-Diaminopyrimidine nucleoside triphosphate. Formamidopyrimidine nucleoside triphosphate + H2O <=> 2,5-Diaminopyrimidine nucleoside triphosphate + Formate (R05046, EC 3.5.4.16). Catalysed by GTP cyclohydrolase IA: folE.
(3) 2,5-Diaminopyrimidine nucleoside triphosphate <=> 2,5-Diamino-6-(5'-triphosphoryl-3',4'-trihydroxy-2'-oxopentyl)-amino-4-oxopyrimidine (R05048, EC 3.5.4.16). Catalysed by GTP cyclohydrolase IA: folE.
(4) 2,5-Diamino-6-(5'-triphosphoryl-3',4'-trihydroxy-2'-oxopentyl)-amino-4-oxopyrimidine => 7,8-Dihydroneopterin 3'-triphosphate. 7,8-Dihydroneopterin 3'-triphosphate + H2O <=> 2,5-Diamino-6-(5'-triphosphoryl-3',4'-trihydroxy-2'-oxopentyl)-amino-4-oxopyrimidine (R04639, EC 3.5.4.16). Catalysed by GTP cyclohydrolase IA: folE.
(5) 7,8-Dihydroneopterin 3'-triphosphate => Dihydroneopterin phosphate. Reaction R04638. No gene is listed for this step.
(6) Dihydroneopterin phosphate => 7,8-Dihydroneopterin. Reaction R04621. No gene is listed for this step.
  Alternative to steps 5-6: 7,8-Dihydroneopterin 3'-triphosphate => 7,8-Dihydroneopterin. 7,8-Dihydroneopterin 3'-triphosphate + 3 H2O <=> 7,8-Dihydroneopterin + 3 Orthophosphate (R04620, EC 3.1.3.1). Catalysed by alkaline phosphatase D: PZN02_001448.
(7) 7,8-Dihydroneopterin => 6-(Hydroxymethyl)-7,8-dihydropterin. 7,8-Dihydroneopterin <=> Glycolaldehyde + 6-(Hydroxymethyl)-7,8-dihydropterin (R03504, EC 4.1.2.25). Catalysed by 7,8-dihydroneopterin aldolase/epimerase/oxygenase: folB (PZN02_003294).
(8) 6-(Hydroxymethyl)-7,8-dihydropterin => 6-Hydroxymethyl-7,8-dihydropterin diphosphate. ATP + 6-(Hydroxymethyl)-7,8-dihydropterin <=> AMP + 6-Hydroxymethyl-7,8-dihydropterin diphosphate (R03503, EC 2.7.6.3). Catalysed by 2-amino-4-hydroxy-6-hydroxymethyldihydropteridine diphosphokinase: folK (PZN02_003295).
(9) From the product of step 7: 6-(Hydroxymethyl)-7,8-dihydropterin => Dihydropteroate. 6-(Hydroxymethyl)-7,8-dihydropterin + 4-Aminobenzoate <=> Dihydropteroate + H2O (R03066, EC 2.5.1.15). Catalysed by dihydropteroate synthase: folP (PZN02_003293).
(10) From the product of step 8: 6-Hydroxymethyl-7,8-dihydropterin diphosphate => Dihydropteroate. 6-Hydroxymethyl-7,8-dihydropterin diphosphate + 4-Aminobenzoate <=> Diphosphate + Dihydropteroate (R03067, EC 2.5.1.15). Catalysed by dihydropteroate synthase: folP.
(11) Dihydropteroate => Dihydrofolate. ATP + Dihydropteroate + L-Glutamate <=> ADP + Orthophosphate + Dihydrofolate (R02237, EC 6.3.2.12, 6.3.2.17). Catalysed by dihydrofolate synthase / folylpolyglutamate synthase: PZN02_001217.
(12) Dihydrofolate <=> Tetrahydrofolate. Tetrahydrofolate + NAD+ <=> Dihydrofolate + NADH + H+ (R00936, EC 1.5.1.3). Catalysed by dihydrofolate reductase: PZN02_002568. Alternatively: Tetrahydrofolate + NADP+ <=> Dihydrofolate + NADPH + H+ (R00939, EC 1.5.1.3). Catalysed by dihydrofolate reductase: PZN02_002568.

Pyrimidine ribonucleotide biosynthesis, UMP => UDP/UTP,CDP/CTP (module M00052, complete in this genome):
(1) UMP <=> UDP. ATP + UMP <=> ADP + UDP (R00158, EC 2.7.4.22). Catalysed by uridylate kinase: pyrH (PZN02_003619).
(2) UDP <=> UTP. ATP + UDP <=> ADP + UTP (R00156, EC 2.7.4.6). Catalysed by nucleoside-diphosphate kinase: ndk (PZN02_003962).
(3) UTP => CTP. ATP + UTP + Ammonia <=> ADP + Orthophosphate + CTP (R00571, EC 6.3.4.2). Catalysed by CTP synthase: PZN02_003675. Alternatively: ATP + UTP + L-Glutamine + H2O <=> ADP + Orthophosphate + CTP + L-Glutamate (R00573, EC 6.3.4.2). Catalysed by CTP synthase: PZN02_003675.
(4) CTP <=> CDP. ATP + CDP <=> ADP + CTP (R00570, EC 2.7.4.6). Catalysed by nucleoside-diphosphate kinase: ndk.

NAD biosynthesis, aspartate => quinolinate => NAD (module M00115, complete in this genome):
(1) L-Aspartate => Iminoaspartate. L-Aspartate + Oxygen <=> Iminoaspartate + Hydrogen peroxide (R00481, EC 1.4.3.16). Catalysed by L-aspartate oxidase: PZN02_000031.
(2) Iminoaspartate => Quinolinate. Quinolinate + 2 H2O + Orthophosphate <=> Iminoaspartate + Glycerone phosphate (R04292, EC 2.5.1.72). Catalysed by quinolinate synthase: nadA (PZN02_000032).
(3) Quinolinate => Nicotinate D-ribonucleotide. Nicotinate D-ribonucleotide + Diphosphate + CO2 <=> Quinolinate + 5-Phospho-alpha-D-ribose 1-diphosphate (R03348, EC 2.4.2.19). Catalysed by nicotinate-nucleotide pyrophosphorylase (carboxylating): nadC (PZN02_000030).
(4) Nicotinate D-ribonucleotide => Deamino-NAD+. ATP + Nicotinate D-ribonucleotide <=> Diphosphate + Deamino-NAD+ (R03005, EC 2.7.7.18). Catalysed by nicotinate-nucleotide adenylyltransferase: PZN02_001422.
(5) Deamino-NAD+ => NAD+. ATP + Deamino-NAD+ + Ammonia <=> AMP + Diphosphate + NAD+ (R00189, EC 6.3.1.5). Catalysed by NAD+ synthase: nadE (PZN02_001145), PZN02_003259.

Pantothenate biosynthesis, valine/L-aspartate => pantothenate (module M00119, complete in this genome):
(1) L-Valine <=> 3-Methyl-2-oxobutanoic acid. L-Valine + 2-Oxoglutarate <=> 3-Methyl-2-oxobutanoic acid + L-Glutamate (R01214, EC 2.6.1.42). Catalysed by branched-chain amino acid aminotransferase: PZN02_000155, PZN02_002365.
(2) 3-Methyl-2-oxobutanoic acid => 2-Dehydropantoate. 5,10-Methylenetetrahydrofolate + 3-Methyl-2-oxobutanoic acid + H2O <=> Tetrahydrofolate + 2-Dehydropantoate (R01226, EC 2.1.2.11). Catalysed by 3-methyl-2-oxobutanoate hydroxymethyltransferase: panB (PZN02_002523), PZN02_005825.
(3) 2-Dehydropantoate => (R)-Pantoate. (R)-Pantoate + NADP+ <=> 2-Dehydropantoate + NADPH + H+ (R02472, EC 1.1.1.169). Catalysed by 2-dehydropantoate 2-reductase: PZN02_002731.
(4) New starting compound: L-Aspartate => beta-Alanine. L-Aspartate <=> beta-Alanine + CO2 (R00489, EC 4.1.1.11). Catalysed by aspartate 1-decarboxylase: PZN02_006338.
(5) (R)-Pantoate + beta-Alanine => Pantothenate. ATP + (R)-Pantoate + beta-Alanine <=> AMP + Diphosphate + Pantothenate (R02473, EC 6.3.2.1). Catalysed by pantoate--beta-alanine ligase: panC (PZN02_002522).

Coenzyme A biosynthesis, pantothenate => CoA (module M00120, complete in this genome):
(1) Pantothenate => D-4'-Phosphopantothenate. ATP + Pantothenate <=> ADP + D-4'-Phosphopantothenate (R03018, EC 2.7.1.33). Catalysed by type I pantothenate kinase: coaA (PZN02_001200).
(2) D-4'-Phosphopantothenate => (R)-4'-Phosphopantothenoyl-L-cysteine. CTP + D-4'-Phosphopantothenate + L-Cysteine <=> CMP + Diphosphate + (R)-4'-Phosphopantothenoyl-L-cysteine (R04231, EC 6.3.2.5). Catalysed by phosphopantothenoylcysteine decarboxylase / phosphopantothenate---cysteine ligase: coaBC (PZN02_000859).
(3) (R)-4'-Phosphopantothenoyl-L-cysteine => Pantetheine 4'-phosphate. (R)-4'-Phosphopantothenoyl-L-cysteine <=> Pantetheine 4'-phosphate + CO2 (R03269, EC 4.1.1.36). Catalysed by phosphopantothenoylcysteine decarboxylase / phosphopantothenate---cysteine ligase: coaBC.
(4) Pantetheine 4'-phosphate => Dephospho-CoA. ATP + Pantetheine 4'-phosphate <=> Diphosphate + Dephospho-CoA (R03035, EC 2.7.7.3). Catalysed by pantetheine-phosphate adenylyltransferase: coaD (PZN02_003413).
(5) Dephospho-CoA => CoA. ATP + Dephospho-CoA <=> ADP + CoA (R00130, EC 2.7.1.24). Catalysed by dephospho-CoA kinase: coaE (PZN02_001246).

Biotin biosynthesis, pimeloyl-ACP/CoA => biotin (module M00123, complete in this genome):
(1) Pimeloyl-[acyl-carrier protein] => 8-Amino-7-oxononanoate. Pimeloyl-[acyl-carrier protein] + L-Alanine <=> 8-Amino-7-oxononanoate + Acyl-carrier protein + CO2 (R10124, EC 2.3.1.47). Catalysed by 8-amino-7-oxononanoate synthase: PZN02_006334.
(2) New starting compound: Pimeloyl-CoA => 8-Amino-7-oxononanoate. Pimeloyl-CoA + L-Alanine <=> 8-Amino-7-oxononanoate + CoA + CO2 (R03210, EC 2.3.1.47). Catalysed by 8-amino-7-oxononanoate synthase: PZN02_006334.
(3) 8-Amino-7-oxononanoate => 7,8-Diaminononanoate. S-Adenosyl-L-methionine + 8-Amino-7-oxononanoate <=> S-Adenosyl-4-methylthio-2-oxobutanoate + 7,8-Diaminononanoate (R03231, EC 2.6.1.62). Catalysed by adenosylmethionine---8-amino-7-oxononanoate aminotransferase: PZN02_006336.
(4) 7,8-Diaminononanoate => Dethiobiotin. ATP + 7,8-Diaminononanoate + CO2 <=> ADP + Orthophosphate + Dethiobiotin (R03182, EC 6.3.3.3). Catalysed by dethiobiotin synthetase: bioD (PZN02_006335).
(5) Dethiobiotin => Biotin. Dethiobiotin + Sulfur donor + 2 S-Adenosyl-L-methionine + 2 e- + 2 H+ <=> Biotin + 2 L-Methionine + 2 5'-Deoxyadenosine (R01078, EC 2.8.1.6). Catalysed by biotin synthase: bioB (PZN02_002026), bioB (PZN02_006333).

Molybdenum cofactor biosynthesis, GTP => molybdenum cofactor (module M00880, complete in this genome):
(1) GTP => (8S)-3',8-Cyclo-7,8-dihydroguanosine 5'-triphosphate. GTP + S-Adenosyl-L-methionine + Reduced acceptor <=> (8S)-3',8-Cyclo-7,8-dihydroguanosine 5'-triphosphate + 5'-Deoxyadenosine + L-Methionine + Acceptor (R09394, EC 4.1.99.22). Catalysed by GTP 3',8-cyclase: moaA (PZN02_003241), moaA (PZN02_004660).
(2) (8S)-3',8-Cyclo-7,8-dihydroguanosine 5'-triphosphate => Precursor Z. (8S)-3',8-Cyclo-7,8-dihydroguanosine 5'-triphosphate + H2O <=> Precursor Z + Diphosphate (R11372, EC 4.6.1.17). Catalysed by cyclic pyranopterin monophosphate synthase: moaC (PZN02_003487).
(3) Precursor Z => Molybdopterin. Precursor Z + 2 Thiocarboxy-[sulfur-carrier protein] <=> Molybdopterin + 2 Sulfur-carrier protein (R09395, EC 2.8.1.12). Catalysed by molybdopterin synthase catalytic subunit: PZN02_003958.
(4) Molybdopterin => Adenylated molybdopterin. ATP + Molybdopterin <=> Diphosphate + Adenylated molybdopterin (R09726, EC 2.7.7.75). Catalysed by molybdopterin adenylyltransferase: moaB (PZN02_000359).
(5) Adenylated molybdopterin => Molybdoenzyme molybdenum cofactor. Adenylated molybdopterin + Molybdate <=> Molybdoenzyme molybdenum cofactor + AMP + H2O (R09735, EC 2.10.1.1). Catalysed by molybdopterin molybdotransferase: PZN02_003488.

Adenine ribonucleotide biosynthesis, IMP => ADP,ATP (module M00049, complete in this genome):
(1) IMP => N6-(1,2-Dicarboxyethyl)-AMP. GTP + IMP + L-Aspartate <=> GDP + Orthophosphate + N6-(1,2-Dicarboxyethyl)-AMP (R01135, EC 6.3.4.4). Catalysed by adenylosuccinate synthase: PZN02_001839.
(2) N6-(1,2-Dicarboxyethyl)-AMP => AMP. N6-(1,2-Dicarboxyethyl)-AMP <=> Fumarate + AMP (R01083, EC 4.3.2.2). Catalysed by adenylosuccinate lyase: purB (PZN02_003342).
(3) AMP => ADP. ATP + AMP <=> 2 ADP (R00127, EC 2.7.4.3). Catalysed by adenylate kinase: PZN02_003742, PZN02_006361.
(4) ADP => ATP. ATP + NDP <=> ADP + Nucleoside triphosphate (R00331, EC 2.7.4.6). Catalysed by nucleoside-diphosphate kinase: ndk.

C1-unit interconversion, prokaryotes (module M00140, complete in this genome):
(1) Tetrahydrofolate => 5,10-Methylenetetrahydrofolate. 5,10-Methylenetetrahydrofolate + Glycine + H2O <=> Tetrahydrofolate + L-Serine (R00945, EC 2.1.2.1). Catalysed by glycine hydroxymethyltransferase: PZN02_003918.
(2) 5,10-Methylenetetrahydrofolate <=> 5,10-Methenyltetrahydrofolate. 5,10-Methylenetetrahydrofolate + NADP+ <=> 5,10-Methenyltetrahydrofolate + NADPH (R01220, EC 1.5.1.5). Catalysed by methylenetetrahydrofolate dehydrogenase (NADP+) / methenyltetrahydrofolate cyclohydrolase: folD (PZN02_000543).
(3) 5,10-Methenyltetrahydrofolate <=> 10-Formyltetrahydrofolate. 5,10-Methenyltetrahydrofolate + H2O <=> 10-Formyltetrahydrofolate + H+ (R01655, EC 3.5.4.9). Catalysed by methylenetetrahydrofolate dehydrogenase (NADP+) / methenyltetrahydrofolate cyclohydrolase: folD.
(4) 10-Formyltetrahydrofolate => Tetrahydrofolate. Tetrahydrofolate + Formate + ATP <=> ADP + Orthophosphate + 10-Formyltetrahydrofolate (R00943, EC 6.3.4.3). Catalysed by formate--tetrahydrofolate ligase: PZN02_002307.

Lipoic acid biosynthesis, plants and bacteria, octanoyl-ACP => dihydrolipoyl-E2/H (module M00881, complete in this genome):
(1) Octanoyl-[acp] => [Lipoyl-carrier protein E2]-N6-octanoyl-L-lysine. Octanoyl-[acp] + Lipoyl-carrier protein E2 <=> [Lipoyl-carrier protein E2]-N6-octanoyl-L-lysine + Acyl-carrier protein (R12427, EC 2.3.1.181). Catalysed by lipoyl(octanoyl) transferase: lipB (PZN02_003721).
(2) [Lipoyl-carrier protein E2]-N6-octanoyl-L-lysine => Enzyme N6-(dihydrolipoyl)lysine. [Lipoyl-carrier protein E2]-N6-octanoyl-L-lysine + [Fe-S] cluster scaffold protein carrying a [4Fe-4S]2+ cluster + 2 S-Adenosyl-L-methionine + 2 Reduced [2Fe-2S] ferredoxin + 8 H+ <=> Enzyme N6-(dihydrolipoyl)lysine + [Fe-S] cluster scaffold protein + 2 Hydrogen sulfide + 4 Fe2+ + 2 L-Methionine + 2 5'-Deoxyadenosine + 2 Oxidized [2Fe-2S] ferredoxin (R12423, EC 2.8.1.8). Catalysed by lipoyl synthase: lipA (PZN02_003663).
(3) From the substrate of step 1: Octanoyl-[acp] => [Glycine cleavage system H]-N6-octanoyl-L-lysine. Octanoyl-[acp] + Glycine cleavage system H <=> [Glycine cleavage system H]-N6-octanoyl-L-lysine + Acyl-carrier protein (R12428, EC 2.3.1.181). Catalysed by lipoyl(octanoyl) transferase: lipB.
(4) [Glycine cleavage system H]-N6-octanoyl-L-lysine => Dihydrolipoylprotein. [Glycine cleavage system H]-N6-octanoyl-L-lysine + [Fe-S] cluster scaffold protein carrying a [4Fe-4S]2+ cluster + 2 S-Adenosyl-L-methionine + 2 Reduced [2Fe-2S] ferredoxin + 8 H+ <=> Dihydrolipoylprotein + [Fe-S] cluster scaffold protein + 2 Hydrogen sulfide + 4 Fe2+ + 2 L-Methionine + 2 5'-Deoxyadenosine + 2 Oxidized [2Fe-2S] ferredoxin (R12424, EC 2.8.1.8). Catalysed by lipoyl synthase: lipA.

Glutathione biosynthesis, glutamate => glutathione (module M00118, complete in this genome):
(1) L-Glutamate => gamma-L-Glutamyl-L-cysteine. ATP + L-Glutamate + L-Cysteine <=> ADP + Orthophosphate + gamma-L-Glutamyl-L-cysteine (R00894, EC 6.3.2.2). Catalysed by glutamate---cysteine ligase: PZN02_000431.
(2) gamma-L-Glutamyl-L-cysteine => Glutathione. ATP + gamma-L-Glutamyl-L-cysteine + Glycine <=> ADP + Orthophosphate + Glutathione (R00497, EC 6.3.2.3). Catalysed by glutathione synthase: gshB (PZN02_002099), PZN02_004282.

Cobalamin biosynthesis, anaerobic, uroporphyrinogen III => sirohydrochlorin => cobyrinate a,c-diamide (module M00924, partly present):
(1) Uroporphyrinogen III => Precorrin 2. Reaction R03194 (cysG, PZN02_005173, cobA), as in step 1 of module M00925.
(2) Precorrin 2 => Sirohydrochlorin. Precorrin 2 + NAD+ <=> Sirohydrochlorin + NADH + H+ (R03947, EC 1.3.1.76). Catalysed by uroporphyrin-III C-methyltransferase / precorrin-2 dehydrogenase / sirohydrochlorin ferrochelatase: cysG, PZN02_005173.
(3) Sirohydrochlorin => Cobalt-sirohydrochlorin. Reaction R05807. No gene is listed for this step.
(4) Cobalt-sirohydrochlorin => Cobalt-factor III. Cobalt-sirohydrochlorin + S-Adenosyl-L-methionine <=> Cobalt-factor III + S-Adenosyl-L-homocysteine (R05808, EC 2.1.1.151). Catalysed by precorrin-2/cobalt-factor-2 C20-methyltransferase: PZN02_001636.
(5) Cobalt-factor III => Cobalt-precorrin 4. S-Adenosyl-L-methionine + Cobalt-factor III + Reduced acceptor <=> S-Adenosyl-L-homocysteine + Cobalt-precorrin 4 + Acceptor (R11580, EC 2.1.1.272). Catalysed by precorrin-3B C17-methyltransferase / cobalt-factor III methyltransferase: PZN02_001637.
(6) Cobalt-precorrin 4 => Cobalt-precorrin 5A. Cobalt-precorrin 4 + S-Adenosyl-L-methionine <=> Cobalt-precorrin 5A + S-Adenosyl-L-homocysteine (R05810, EC 2.1.1.271). Catalysed by precorrin-4/cobalt-precorrin-4 C11-methyltransferase: cobM.
(7) Cobalt-precorrin 5A => Cobalt-precorrin 5B. Cobalt-precorrin 5A + H2O <=> Cobalt-precorrin 5B + Acetaldehyde (R07772, EC 3.7.1.12). Catalysed by cobalt-precorrin 5A hydrolase: PZN02_003148.
(8) Cobalt-precorrin 5B => Cobalt-precorrin 6. Reaction R07773. No gene is listed for this step.
(9) Cobalt-precorrin 6 => Cobalt-dihydro-precorrin 6. Cobalt-precorrin 6 + NADH + H+ <=> Cobalt-dihydro-precorrin 6 + NAD+ (R05812, EC 1.3.1.106). Catalysed by precorrin-6A/cobalt-precorrin-6A reductase: PZN02_001638.
(10) Cobalt-dihydro-precorrin 6 => Cobalt-precorrin 7. Cobalt-dihydro-precorrin 6 + S-Adenosyl-L-methionine <=> Cobalt-precorrin 7 + S-Adenosyl-L-homocysteine + CO2 (R07774, EC 2.1.1.196). Catalysed by precorrin-6B C5,15-methyltransferase / cobalt-precorrin-6B C5,C15-methyltransferase: cbiE.
(11) Cobalt-precorrin 7 => Cobalt-precorrin 8. Cobalt-precorrin 7 + S-Adenosyl-L-methionine <=> Cobalt-precorrin 8 + S-Adenosyl-L-homocysteine (R07775, EC 2.1.1.289). Catalysed by precorrin-6B C5,15-methyltransferase / cobalt-precorrin-6B C5,C15-methyltransferase: cbiE.
(12) Cobalt-precorrin 8 <=> Cobyrinate (R05814, EC 5.4.99.60). Catalysed by precorrin-8X/cobalt-precorrin-8 methylmutase: PZN02_001635.
(13) Cobyrinate => Cob(II)yrinate a,c diamide. Cobyrinate + 2 L-Glutamine + 2 ATP + 2 H2O <=> Cob(II)yrinate a,c diamide + 2 L-Glutamate + 2 ADP + 2 Orthophosphate (R05815, EC 6.3.5.11). Catalysed by cobyrinic acid a,c-diamide synthase: PZN02_003150.

Heme biosynthesis, plants and bacteria, glutamate => heme (module M00121, partly present):
(1) L-Glutamate => L-Glutamyl-tRNA(Glu). tRNA(Glu) + L-Glutamate + ATP <=> L-Glutamyl-tRNA(Glu) + Diphosphate + AMP (R05578, EC 6.1.1.17). Catalysed by glutamyl-tRNA synthetase: gltX (PZN02_001653).
(2) L-Glutamyl-tRNA(Glu) => (S)-4-Amino-5-oxopentanoate. Reaction R04109. No gene is listed for this step.
(3) (S)-4-Amino-5-oxopentanoate => 5-Aminolevulinate. 5-Aminolevulinate <=> (S)-4-Amino-5-oxopentanoate (R02272, EC 5.4.3.8). Catalysed by glutamate-1-semialdehyde 2,1-aminomutase: PZN02_005839, PZN02_005871, PZN02_006192.
(4) 5-Aminolevulinate => Porphobilinogen. 2 5-Aminolevulinate <=> Porphobilinogen + 2 H2O (R00036, EC 4.2.1.24). Catalysed by porphobilinogen synthase: hemB (PZN02_003922).
(5) Porphobilinogen => Hydroxymethylbilane. 4 Porphobilinogen + H2O <=> Hydroxymethylbilane + 4 Ammonia (R00084, EC 2.5.1.61). Catalysed by hydroxymethylbilane synthase: hemC (PZN02_001460).
(6) Hydroxymethylbilane => Uroporphyrinogen III. Hydroxymethylbilane <=> Uroporphyrinogen III + H2O (R03165, EC 4.2.1.75). Catalysed by uroporphyrinogen-III synthase: PZN02_001459.
(7) Uroporphyrinogen III => Coproporphyrinogen III. Uroporphyrinogen III <=> Coproporphyrinogen III + 4 CO2 (R03197, EC 4.1.1.37). Catalysed by uroporphyrinogen decarboxylase: hemE (PZN02_001250).
(8) Coproporphyrinogen III => Protoporphyrinogen IX. Coproporphyrinogen III + Oxygen <=> Protoporphyrinogen IX + 2 CO2 + 2 H2O (R03220, EC 1.3.3.3). Catalysed by coproporphyrinogen III oxidase: hemF (PZN02_003276). Alternatively: Coproporphyrinogen III + 2 S-Adenosyl-L-methionine <=> Protoporphyrinogen IX + 2 CO2 + 2 L-Methionine + 2 5'-Deoxyadenosine (R06895, EC 1.3.98.3). Catalysed by oxygen-independent coproporphyrinogen III oxidase: PZN02_005995, hemN (PZN02_006039), hemN (PZN02_006040).
(9) Protoporphyrinogen IX => Protoporphyrin. Protoporphyrinogen IX + 3 Acceptor <=> Protoporphyrin + 3 Reduced acceptor (R12605, EC 1.3.99.-). Catalysed by protoporphyrinogen IX oxidase: hemJ (PZN02_001251).
(10) Protoporphyrin => Heme. Protoporphyrin + Fe2+ <=> Heme + 2 H+ (R00310, EC 4.98.1.1). Catalysed by protoporphyrin/coproporphyrin ferrochelatase: hemH (PZN02_001754).

Cobalamin biosynthesis, cobyrinate a,c-diamide => cobalamin (module M00122, partly present):
(1) Cob(II)yrinate a,c diamide => Adenosyl cobyrinate a,c diamide. 2 ATP + 2 Cob(II)yrinate a,c diamide + [Reduced NADPH---hemoprotein reductase] <=> 2 Triphosphate + 2 Adenosyl cobyrinate a,c diamide + [Oxidized NADPH---hemoprotein reductase] (R12184, EC 2.5.1.17). Catalysed by cob(I)alamin adenosyltransferase: PZN02_001916; cob(I)alamin adenosyltransferase: cobO (PZN02_003146).
(2) Adenosyl cobyrinate a,c diamide => Adenosyl cobyrinate hexaamide. Adenosyl cobyrinate a,c diamide + 4 L-Glutamine + 4 ATP + 4 H2O <=> Adenosyl cobyrinate hexaamide + 4 L-Glutamate + 4 Orthophosphate + 4 ADP (R05225, EC 6.3.5.10). Catalysed by adenosylcobyric acid synthase: PZN02_003141.
(3) Adenosyl cobyrinate hexaamide => Adenosyl cobinamide. ATP + Adenosyl cobyrinate hexaamide + (R)-1-Aminopropan-2-ol <=> ADP + Orthophosphate + Adenosyl cobinamide (R07302, EC 6.3.1.10). Catalysed by cobalamin biosynthesis protein CobC: cobD (PZN02_003151); adenosylcobinamide-phosphate synthase: cbiB (PZN02_003152).
(4) Adenosyl cobinamide => Adenosyl cobinamide phosphate. Adenosyl cobinamide + ATP <=> Adenosyl cobinamide phosphate + ADP (R05221, EC 2.7.1.156). Catalysed by adenosylcobinamide kinase / adenosylcobinamide-phosphate guanylyltransferase: cobU (PZN02_003143). Alternatively: Adenosyl cobinamide + GTP <=> Adenosyl cobinamide phosphate + GDP (R06558, EC 2.7.1.156). Catalysed by adenosylcobinamide kinase / adenosylcobinamide-phosphate guanylyltransferase: cobU.
  Alternative to steps 3-4: Adenosyl cobyrinate hexaamide => Adenosyl cobinamide phosphate. Adenosyl cobyrinate hexaamide + D-1-Aminopropan-2-ol O-phosphate + ATP <=> Adenosyl cobinamide phosphate + ADP + Orthophosphate (R06529, EC 6.3.1.10). Catalysed by cobalamin biosynthesis protein CobC: cobD; adenosylcobinamide-phosphate synthase: cbiB.
